Transport, extracellular in Acidaminococcus fermentans DSM 20731
Subsystem of Acidaminococcus fermentans DSM 20731 (cgj-tang/MAMBO_MCMC_run), a genome-scale metabolic model of Acidaminococcus fermentans DSM 20731. It holds 67 reactions and 45 genes.
The model file names no subsystems; reactions are grouped by the subsystem or pathway that their identifiers have in BiGG, VMH, KEGG or MetaCyc, so a group may be only a fragment of its pathway.

reaction | equation | compartment | EC | gene rule | PMID
2-Demethylmenaquinone 8 uptake via ABC transporter | 2-Demethylmenaquinone 8 [extracellular] + ATP [cytosol] + H2O [cytosol] => 2-Demethylmenaquinone 8 [cytosol] + ADP [cytosol] + H+ [cytosol] + phosphate [cytosol] | several | - | - | -
2-Oxobutanoate transport via proton symport, reversible | 2-Oxobutanoate [extracellular] + H+ [extracellular] <=> 2-Oxobutanoate [cytosol] + H+ [cytosol] | several | - | - | -
3-Methyl-2-oxopentanoate transport via proton symport reversible | 3-methyl-2-oxopentanoate [extracellular] + H+ [extracellular] <=> 3-methyl-2-oxopentanoate [cytosol] + H+ [cytosol] | several | - | - | -
acetaldehyde reversible transport | acetaldehyde [extracellular] <=> acetaldehyde [cytosol] | several | - | - | -
acetate transporter | acetate [extracellular] <=> acetate [cytosol] | several | - | - | -
adenine transport in via proton symport, reversible | Adenine [extracellular] + H+ [extracellular] <=> Adenine [cytosol] + H+ [cytosol] | several | - | - | -
2-oxoglutarate reversible transport via symport | 2-Oxoglutarate [extracellular] + H+ [extracellular] <=> 2-Oxoglutarate [cytosol] + H+ [cytosol] | several | - | g.2555.peg.1976 | -
L-alanine reversible transport via proton symport | L-alanine [extracellular] + H+ [extracellular] <=> L-alanine [cytosol] + H+ [cytosol] | several | - | - | -
Alanine-Sodium symporter | L-alanine [extracellular] + Sodium [extracellular] <=> L-alanine [cytosol] + Sodium [cytosol] | several | - | g.2555.peg.1999 | -
L arginine transport in via proton symport | L-argininium(1+) [extracellular] + H+ [extracellular] => L-argininium(1+) [cytosol] + H+ [cytosol] | several | - | - | -
Y+LAT2 Utilized transport | L-argininium(1+) [extracellular] + Ornithine [cytosol] <=> L-argininium(1+) [cytosol] + Ornithine [extracellular] | several | - | g.2555.peg.669 or g.2555.peg.1804 or g.2555.peg.1337 or g.2555.peg.94 | -
Biotin transport via ABC system | ATP [cytosol] + Biotin [extracellular] + H2O [cytosol] => ADP [cytosol] + Biotin [cytosol] + H+ [cytosol] + phosphate [cytosol] | several | - | g.2555.peg.1664 or g.2555.peg.329 or g.2555.peg.1205 or g.2555.peg.1824 | -
butanesulfonate transport via ABC system | ATP [cytosol] + butanesulfonate [extracellular] + H2O [cytosol] => ADP [cytosol] + butanesulfonate [cytosol] + H+ [cytosol] + phosphate [cytosol] | several | - | g.2555.peg.1656 and g.2555.peg.1509 and g.2555.peg.1624 | -
Butyrate transport via proton symport, reversible | butyrate [extracellular] + H+ [extracellular] <=> butyrate [cytosol] + H+ [cytosol] | several | - | - | -
Calcium transport via proton antiport, irreversible | calcium(2+) [extracellular] + H+ [cytosol] => calcium(2+) [cytosol] + H+ [extracellular] | several | - | Unknown | -
Cob(1)alamin transport via ABC system | ATP [cytosol] + Cob(I)alamin [extracellular] + H2O [cytosol] => ADP [cytosol] + Cob(I)alamin [cytosol] + H+ [cytosol] + phosphate [cytosol] | several | 3.6.3.33 | Unknown and Unknown and Unknown and g.2555.peg.336 | -
Cys-Gly transport in via proton symport | L-cysteinylglycine [extracellular] + 2 H+ [extracellular] => L-cysteinylglycine [cytosol] + 2 H+ [cytosol] | several | - | - | -
CO2 transporter via diffusion | CO2 [extracellular] <=> CO2 [cytosol] | several | - | Unknown | -
L-cysteine reversible transport via proton symport | L-cysteine [extracellular] + H+ [extracellular] <=> L-cysteine [cytosol] + H+ [cytosol] | several | - | - | -
cytidine transport in via proton symport, reversible | Cytidine [extracellular] + H+ [extracellular] <=> Cytidine [cytosol] + H+ [cytosol] | several | - | - | -
deoxyadenosine transport in via proton symport reversible | 2-deoxyadenosine [extracellular] + H+ [extracellular] <=> 2-deoxyadenosine [cytosol] + H+ [cytosol] | several | - | - | -
M-diaminopimelic acid ABC transport | meso-2,6-Diaminoheptanedioate [extracellular] + ATP [cytosol] + H2O [cytosol] => meso-2,6-Diaminoheptanedioate [cytosol] + ADP [cytosol] + H+ [cytosol] + phosphate [cytosol] | several | - | Unknown | -
deoxycytidine transport in via proton symport reversible | Deoxycytidine [extracellular] + H+ [extracellular] <=> Deoxycytidine [cytosol] + H+ [cytosol] | several | - | - | -
Deoxyguanosine transport via proton symport reversible | Deoxyguanosine [extracellular] + H+ [extracellular] <=> Deoxyguanosine [cytosol] + H+ [cytosol] | several | - | - | -
D-lactate transport via proton symport | H+ [extracellular] + (R)-lactate [extracellular] <=> H+ [cytosol] + (R)-lactate [cytosol] | several | - | - | -
ethanesulfonate transport via ABC system | ATP [cytosol] + ethanesulfonate [extracellular] + H2O [cytosol] => ADP [cytosol] + ethanesulfonate [cytosol] + H+ [cytosol] + phosphate [cytosol] | several | - | g.2555.peg.1624 and g.2555.peg.1509 and g.2555.peg.1656 | -
formate transport in via proton symport | Formate [extracellular] + H+ [extracellular] <=> Formate [cytosol] + H+ [cytosol] | several | - | g.2555.peg.1727 | -
Glycoaldehydye reversible transport | glycolaldehyde [extracellular] <=> glycolaldehyde [cytosol] | several | - | - | -
L-glutamine reversible transport via proton symport | L-glutamine [extracellular] + H+ [extracellular] <=> L-glutamine [cytosol] + H+ [cytosol] | several | - | - | -
Glutarate transport via proton symport, reversible | Glutarate [extracellular] + H+ [extracellular] <=> Glutarate [cytosol] + H+ [cytosol] | several | - | - | -
glycerol transport via channel | Glycerol [cytosol] <=> Glycerol [extracellular] | several | 1.1.3.15 | - | -
hydrolysis of Glycylleucine in the small intestine for cellular uptake | Glycylleucine + H2O <=> Glycine + L-leucine | cytosol | 3.4.11.2 | g.2555.peg.453 or g.2555.peg.2030 or g.2555.peg.120 or g.2555.peg.1057 | -
hydrolysis of Prolylglycine in the small intestine for cellular uptake | Glycylproline + H2O <=> Glycine + L-proline | cytosol | 3.4.13.18 | g.2555.peg.453 or g.2555.peg.2030 or g.2555.peg.1057 or g.2555.peg.120 | -
proline transporter | Sodium [extracellular] + L-proline [extracellular] <=> Sodium [cytosol] + L-proline [cytosol] | several | - | g.2555.peg.748 | -
Guanine transport | Guanine [extracellular] <=> Guanine [cytosol] | several | 1.11.1.9 | - | -
guanine transport in via proton symport | Guanine [extracellular] + H+ [extracellular] => Guanine [cytosol] + H+ [cytosol] | several | - | - | -
H2O transport via diffusion | H2O [extracellular] <=> H2O [cytosol] | several | - | Unknown | -
Mercury (Hg+2) ABC transporter | ATP [cytosol] + H2O [cytosol] + Hg2+ [cytosol] => ADP [cytosol] + H+ [cytosol] + Hg2+ [extracellular] + phosphate [cytosol] | several | - | g.2555.peg.1623 or g.2555.peg.1113 or g.2555.peg.243 | -
Hypoxanthine transport irreversible | Hypoxanthine [extracellular] => Hypoxanthine [cytosol] | several | - | g.2555.peg.1165 | -
Inosine transport (diffusion) | Inosine [extracellular] <=> Inosine [cytosol] | several | - | - | -
isethionate transport via ABC system | ATP [cytosol] + H2O [cytosol] + Isethionic acid [extracellular] => ADP [cytosol] + H+ [cytosol] + Isethionic acid [cytosol] + phosphate [cytosol] | several | - | g.2555.peg.1656 and g.2555.peg.1509 and g.2555.peg.1624 | -
L-lysine reversible transport via proton symport | H+ [extracellular] + L-lysinium(1+) [extracellular] <=> H+ [cytosol] + L-lysinium(1+) [cytosol] | several | - | - | -
na1[c]/malate symporter | (S)-malate(2-) [extracellular] + Sodium [extracellular] <=> (S)-malate(2-) [cytosol] + Sodium [cytosol] | several | - | g.2555.peg.1976 | -
L malate transport in via proton symport | H+ [extracellular] + (S)-malate(2-) [extracellular] => H+ [cytosol] + (S)-malate(2-) [cytosol] | several | - | g.2555.peg.1976 | -
L-methionine reversible transport via proton symport | H+ [extracellular] + L-methionine [extracellular] <=> H+ [cytosol] + L-methionine [cytosol] | several | - | - | -
Menaquinone secretion/ uptake (menaquinone 8) | Menaquinone 8 [cytosol] <=> Menaquinone 8 [extracellular] | several | - | - | -
Nicotinic acid transport by proton symport reversible | H+ [cytosol] + Nicotinate [cytosol] <=> H+ [extracellular] + Nicotinate [extracellular] | several | - | - | -
sodium transport out via proton antiport | H+ [extracellular] + Sodium [cytosol] => H+ [cytosol] + Sodium [extracellular] | several | - | g.2555.peg.1772 or (g.2555.peg.1772 and g.2555.peg.1306) | -
NH4tb | Ammonium [extracellular] <=> Ammonium [cytosol] | several | 3.2.1.18 | - | -
o2 transport (diffusion) | O2 [extracellular] <=> O2 [cytosol] | several | 3.1.3.5 | Unknown | -
Lead (Pb+2) ABC transporter | ATP [cytosol] + H2O [cytosol] + Lead [cytosol] => ADP [cytosol] + H+ [cytosol] + Lead [extracellular] + phosphate [cytosol] | several | - | g.2555.peg.1623 or g.2555.peg.1113 or g.2555.peg.243 | -
Pyridoxamine transport via ECF transporter | ATP [cytosol] + H2O [cytosol] + Pyridoxamine [extracellular] => ADP [cytosol] + H+ [cytosol] + phosphate [cytosol] + Pyridoxamine [cytosol] | several | - | - | -
Pyridoxine transport via ECF transporter | ATP [cytosol] + H2O [cytosol] + Pyridoxine [extracellular] => ADP [cytosol] + H+ [cytosol] + phosphate [cytosol] + Pyridoxine [cytosol] | several | - | - | -
Pyridoxal transport via ECF transporter | ATP [cytosol] + H2O [cytosol] + Pyridoxal [extracellular] => ADP [cytosol] + H+ [cytosol] + phosphate [cytosol] + Pyridoxal [cytosol] | several | - | - | -
Ubiquinone-8 uptake via ABC transporter | ATP [cytosol] + H2O [cytosol] + Ubiquinone-8 [extracellular] => ADP [cytosol] + H+ [cytosol] + phosphate [cytosol] + Ubiquinone-8 [cytosol] | several | - | - | -
riboflavin transport in via proton symport reversible | H+ [extracellular] + Riboflavin [extracellular] <=> H+ [cytosol] + Riboflavin [cytosol] | several | - | g.2555.peg.713 | -
Siroheme transport via ABC system | ATP [cytosol] + H2O [cytosol] + Siroheme [extracellular] => ADP [cytosol] + H+ [cytosol] + phosphate [cytosol] + Siroheme [cytosol] | several | - | - | -
succinate transport via proton symport | H+ [extracellular] + Succinate [extracellular] <=> H+ [cytosol] + Succinate [cytosol] | several | - | g.2555.peg.1608 | -
sulfoacetate transport via ABC system | ATP [cytosol] + H2O [cytosol] + sulfoacetate [extracellular] => ADP [cytosol] + H+ [cytosol] + phosphate [cytosol] + sulfoacetate [cytosol] | several | - | g.2555.peg.1656 and g.2555.peg.1509 and g.2555.peg.1624 | -
thymidine transport in via proton symport reversible | H+ [extracellular] + Thymidine [extracellular] <=> H+ [cytosol] + Thymidine [cytosol] | several | - | - | -
Thiamine transport in via proton  antiport | H+ [cytosol] + Thiamin [extracellular] <=> H+ [extracellular] + Thiamin [cytosol] | several | - | Unknown | -
uridine transport in via proton symport reversible | H+ [extracellular] + Uridine [extracellular] <=> H+ [cytosol] + Uridine [cytosol] | several | - | - | -
Active transport | Citrate [extracellular] + H+ [extracellular] <=> Citrate [cytosol] + H+ [cytosol] | several | - | g.2555.peg.1129 | -
Major Facilitator(MFS) TCDB:2.A.18.6.3 | L-glutamate(1-) [extracellular] + Sodium [extracellular] => L-glutamate(1-) [cytosol] + Sodium [cytosol] | several | - | g.2555.peg.635 or g.2555.peg.1889 or g.2555.peg.1651 or g.2555.peg.1606 or g.2555.peg.84 or g.2555.peg.174 or g.2555.peg.886 or g.2555.peg.1210 or g.2555.peg.1591 or g.2555.peg.1420 | -
Major Facilitator(MFS) TCDB:2.A.1.14.6 | Chloride [extracellular] <=> Chloride [cytosol] | several | - | Unknown | -
potassium transport via uniport reversible (facilitated diffusion) | potassium [extracellular] <=> potassium [cytosol] | several | - | g.2555.peg.361 | -
potassium proton antiporter irreversible | H+ [extracellular] + potassium [cytosol] => H+ [cytosol] + potassium [extracellular] | several | - | g.2555.peg.485 or g.2555.peg.1671 or g.2555.peg.257 or g.2555.peg.1565 | -

Genes: g.2555.peg.1976, g.2555.peg.1999, g.2555.peg.1664, g.2555.peg.329, g.2555.peg.1205, g.2555.peg.1824, g.2555.peg.1656, g.2555.peg.1509, g.2555.peg.1624, Unknown, g.2555.peg.336, g.2555.peg.1727, g.2555.peg.453, g.2555.peg.2030, g.2555.peg.120, g.2555.peg.1057, g.2555.peg.1623, g.2555.peg.1113, g.2555.peg.243, g.2555.peg.1165, g.2555.peg.361, g.2555.peg.485, g.2555.peg.1671, g.2555.peg.257, g.2555.peg.1565, g.2555.peg.1772, g.2555.peg.1306, g.2555.peg.748, g.2555.peg.713, g.2555.peg.1608, g.2555.peg.1129, g.2555.peg.635, g.2555.peg.1889, g.2555.peg.1651, g.2555.peg.1606, g.2555.peg.84, g.2555.peg.174, g.2555.peg.886, g.2555.peg.1210, g.2555.peg.1591, g.2555.peg.1420, g.2555.peg.669, g.2555.peg.1804, g.2555.peg.1337, g.2555.peg.94